Path2Models BMID000000141001: Synthesis and degradation of ketone bodies
Organism: Maribacter sp. (strain HTCC2170 / KCCM 42371)
3 reactions and 4 genes.
The model assigns no subsystems; reactions are grouped by the KEGG pathway of their KEGG reaction, so a group may be only a fragment of its pathway. Arrows are two-way because the pipeline did not curate directions.

reaction | equation | compartment | EC | gene rule | PMID
succinyl-CoA:acetoacetate CoA-transferase | acetoacetate + succinyl-CoA(5-) <-> acetoacetyl-CoA(4-) + succinate(2-) | intracellular | 2.8.3.5 | FB2170_05455 or FB2170_05465 | -
Acetyl-CoA:acetyl-CoA C-acetyltransferase | CoA + acetoacetyl-CoA(4-) <-> 2 acetyl-CoA(4-) | intracellular | 2.3.1.16, 2.3.1.9 | FB2170_15078 | -
(S)-3-hydroxy-3-methylglutaryl-CoA acetoacetate-lyase (acetyl-CoA-forming) | acetoacetate + acetyl-CoA(4-) <-> (3S)-3-hydroxy-3-methylglutaryl-CoA(5-) | intracellular | 4.1.3.4 | FB2170_00980 | -